MetaCyc:Rubisco shunt in Arabidopsis thaliana
Subsystem of Model Exported from COBRA Toolbox (emilpaulitz/PCM), a genome-scale metabolic model of Arabidopsis thaliana. It holds 6 reactions and 26 genes.

1. 2-phospho-D-glycerate hydro-lyase (phosphoenolpyruvate-forming) (R00658), EC 4.2.1.11
   2-Phosphoglycerate <-> H2O, water + Phosphoenolpyruvate  (chloroplast)
   Genes: LOC119987395 or lcl_NC_052251.1_prot_XP_038688222.1_1124

2. RuBisCO (RBC_h), EC 4.1.1.39
   H2O, water + CO2, carbon dioxide + Ribulose 1,5-bisphosphate -> 2 H+, proton + 2 3-Phosphoglycerate + rubisco carboxylation/oxygenation constraint  (chloroplast)
   Genes: (rbcL_GeneID:71437919_ribulose and RBCS1A [At1g67090]) or (rbcL_GeneID:71437919_ribulose and RBCS3B [At5g38410]) or (rbcL_GeneID:71437919_ribulose and RBCS2B [At5g38420]) or (rbcL_GeneID:71437919_ribulose and RBCS1B [At5g38430])

3. D-Fructose 6-phosphate:D-glyceraldehyde-3-phosphate glycolaldehyde transferase (R01067), EC 2.2.1.1
   D-Fructose 6-phosphate + Glyceraldehyde 3-phosphate <-> 2 H+, proton + Xylulose 5-phosphate + Erythrose 4-phosphate  (chloroplast)
   Genes: LOC119982454 or LOC119984335 or lcl_NC_052248.1_prot_XP_038681762.1_840 or lcl_NC_052249.1_prot_XP_038684162.1_544

4. Pyr kinase (PyrK_h), EC 2.7.1.40
   Adenosine 5-diphosphate + Phosphoenolpyruvate + H+, proton -> Adenosine 5-triphosphate + Pyruvate  (chloroplast)
   Genes: (PKp3 [At1g32440] and PKP-ALPHA [At3g22960]) or (PKP-ALPHA [At3g22960] and (lcl_NC_052239.1_prot_XP_038709068.1_103 or lcl_NC_052239.1_prot_XP_038709069.1_101 or lcl_NC_052249.1_prot_XP_038684539.1_1817))

5. Ru5P kinase (Ru5PK_h), EC 2.7.1.19
   Adenosine 5-triphosphate + Ribulose 5-phosphate -> Adenosine 5-diphosphate + H+, proton + Ribulose 1,5-bisphosphate  (chloroplast)
   Genes: LOC119987062 or LOC120017224 or lcl_NC_052246.1_prot_XP_038726312.1_803 or lcl_NC_052251.1_prot_XP_038687718.1_205

6. D-Ribulose-5-phosphate 3-epimerase (R01529), EC 5.1.3.1
   Ribulose 5-phosphate <-> Xylulose 5-phosphate  (chloroplast)
   Genes: LOC119981440 or LOC120016703 or lcl_NC_052246.1_prot_XP_038725534.1_301 or lcl_NC_052246.1_prot_XP_038725535.1_302 or lcl_NC_052247.1_prot_XP_038680488.1_1018 or lcl_NC_052247.1_prot_XP_038680489.1_1019

Genes: LOC119987395, lcl_NC_052251.1_prot_XP_038688222.1_1124, LOC119982454, LOC119984335, lcl_NC_052248.1_prot_XP_038681762.1_840, lcl_NC_052249.1_prot_XP_038684162.1_544, LOC119981440, LOC120016703, lcl_NC_052246.1_prot_XP_038725534.1_301, lcl_NC_052246.1_prot_XP_038725535.1_302, lcl_NC_052247.1_prot_XP_038680488.1_1018, lcl_NC_052247.1_prot_XP_038680489.1_1019, PKp3, PKP-ALPHA, lcl_NC_052239.1_prot_XP_038709068.1_103, lcl_NC_052239.1_prot_XP_038709069.1_101, lcl_NC_052249.1_prot_XP_038684539.1_1817, rbcL_GeneID:71437919_ribulose, RBCS1A, RBCS3B, RBCS2B, RBCS1B, LOC119987062, LOC120017224, lcl_NC_052246.1_prot_XP_038726312.1_803, lcl_NC_052251.1_prot_XP_038687718.1_205